AGORA2 Bacillus mycoides CER057: Fatty acid biosynthesis
Organism: Bacillus mycoides CER057
3 reactions and 2 genes.

1. 3-Hydroxy-OPC4-CoA :NAD+ Oxidoreductase
   3-Hydroxy-OPC4-CoA + NAD+ <-> 3-Oxo-OPC4-CoA + H+ + NADH  (cytosol)
   Genes: WP_002129774.1 or IEW_RS23835

2. 3-Hydroxy-OPC6-CoA:NAD+ Oxidoreductase
   3-Hydroxy-OPC6-CoA + NAD+ <-> 3-Oxo-OPC6-CoA + H+ + NADH  (cytosol)
   Genes: WP_002129774.1 or IEW_RS23835

3. 3-Hydroxy-OPC8-CoA:NAD+ Oxidoreductase
   3-Hydroxy-OPC8-CoA + NAD+ <-> 3-Oxo-OPC8-CoA + H+ + NADH  (cytosol)
   Genes: IEW_RS23835 or WP_002129774.1

Genes: WP_002129774.1, IEW_RS23835